One subsystem of Escherichia_albertii_Metacyc (JunGeng/Microbiota-D3), a genome-scale metabolic model of Escherichia albertii: 3 reactions and 2 genes.

- ATP + L-glutamine + UTP + H2O => ADP + CTP + L-glutamate + 2 H+ + phosphate in the system. CTP synthetase;CTP synthase (EC 6.3.4.2), encoded by WP_113623164.1.
- CMP + H2O => cytidine + phosphate in the system. CMP phosphatase (EC 3.1.3.91, 3.1.3.5), encoded by WP_044708643.1.
- UMP + H2O => phosphate + uridine in the system. UMP phosphatase (EC 3.1.3.5), encoded by WP_044708643.1.

Subsystem: UTP and CTP dephosphorylation I